MJR8396C (wtscott31/megasphaera-mjr8396c-gem), a genome-scale metabolic model of an organism or community that the file does not name: subsystems with one or two reactions (part 3 of 3)

Kdo transfer to lipid IVA (H. pylori)
- CMP-KDO + Lipid IV(A) -> H+ + CMP + KDO-lipid IV(A) in the cytosol. CMP-3-deoxy-D-manno-oct-2-ulosonate:lipid IVA 3-deoxy-D-manno-oct-2-ulosonate transferase (EC 2.4.99.12), encoded by KQ958155_1_36.
- CMP-KDO + KDO-lipid IV(A) -> H+ + CMP + kdo2-lipid iva in the cytosol. CMP-3-deoxy-D-manno-oct-2-ulosonate:(KDO)-lipid IVA 3-deoxy-D-manno-oct-2-ulosonate transferase (EC 2.4.99.13), encoded by KQ958155_1_36.

(5R)-carbapenem carboxylate biosynthesis
- 2 H+ + NADH + 4-Hydroxy-L-glutamate <-> H2O + NAD + L-4-Hydroxyglutamatesemialdehyde in the cytosol. L-erythro-4-Hydroxyglutamate:NAD+ oxidoreductase (EC 1.2.1.88), encoded by KQ958206_1_13 or KQ958207_1_45.
- L-Proline + Ubiquinone-8 -> H+ + 1-Pyrroline-5-carboxylate + Ubiquinol-8 in the cytosol. proline oxidase (EC 1.5.1.2), encoded by KQ958148_1_2.

proline to cytochrome bo oxidase electron transfer
- 2 H+ + NADH + 4-Hydroxy-L-glutamate <-> H2O + NAD + L-4-Hydroxyglutamatesemialdehyde in the cytosol. L-erythro-4-Hydroxyglutamate:NAD+ oxidoreductase (EC 1.2.1.88), encoded by KQ958206_1_13 or KQ958207_1_45.
- L-Proline + Ubiquinone-8 -> H+ + 1-Pyrroline-5-carboxylate + Ubiquinol-8 in the cytosol. proline oxidase (EC 1.5.1.2), encoded by KQ958148_1_2.

cyclohexanol degradation
- H2O + NADP + 6-Oxohexanoate <-> 2 H+ + NADPH + Adipate in the cytosol. 6-Oxohexanoate:NADP oxidoreductase (EC 1.2.1.4), encoded by KQ958206_1_13 or KQ958207_1_45.

nylon-6 oligomer degradation
- H2O + NADP + 6-Oxohexanoate <-> 2 H+ + NADPH + Adipate in the cytosol. 6-Oxohexanoate:NADP oxidoreductase (EC 1.2.1.4), encoded by KQ958206_1_13 or KQ958207_1_45.

4-toluenesulfonate degradation I
- NAD + 4-Sulfobenzyl alcohol <-> H+ + NADH + 4-Sulfobenzaldehyde in the cytosol. 4-(hydroxymethyl)benzenesulfonate:NAD+ oxidoreductase (EC 1.1.1.257), encoded by KQ958207_1_45.
- H2O + NAD + 4-Sulfobenzaldehyde <-> 2 H+ + NADH + 4-Sulfobenzoate in the cytosol. 4-formylbenzenesulfonate:NAD+ oxidoreductase (EC 1.2.1.62), encoded by KQ958207_1_45.

acrylonitrile degradation II
- 2 H2O + Vinyl cyanide -> NH3 + Acrylate in the cytosol. Acrylonitrile aminohydrolase (EC 3.5.5.7), encoded by KQ958195_1_15.

conversion of succinate to propanoate
- Methylmalonyl-CoA -> CO2 + Propionyl-CoA in the cytosol. Methylmalonyl-CoA carboxy-lyase (EC 4.1.1.9), encoded by KQ958207_1_16 or KQ958155_1_14.
- H+ + L-methylmalonyl-CoA -> CO2 + Propionyl-CoA in the cytosol. methylmalonyl-CoA carboxy-lyase (EC 4.1.1.9), encoded by KQ958207_1_16 or KQ958155_1_14.

clavulanate biosynthesis
- L-Arginine + Glyceraldehyde3-phosphate -> Phosphate + H+ + L-N2-(2-Carboxyethyl)arginine in the cytosol. rxn03762 (EC 2.5.1.66), encoded by KQ958207_1_21.

4-aminobenzoate biosynthesis II
- ADC -> H+ + Pyruvate + ABEE in the cytosol. 4-amino-4-deoxychorismate pyruvate-lyase (EC 4.1.3.38), encoded by KQ958195_1_10.

benzoyl-CoA degradation III (anaerobic)
- NAD + 2-Hydroxycyclohexane-1-carboxyl-CoA <-> H+ + NADH + 2-Oxocyclohexane-1-carbonyl-CoA in the cytosol. rxn03864 (EC 1.1.1.-), encoded by KQ958155_1_17 or KQ958206_1_42.
- CoA + 3-Ketopimelyl-CoA <-> Acetyl-CoA + Glutaryl-CoA in the cytosol. dicarboxylate 3oxoacyl-coa thiolase (c7:0) (EC 2.3.1.-), encoded by KQ958188_1_35 or KQ958188_1_36.

benzoyl-CoA degradation II (anaerobic)
- CoA + 3-Ketopimelyl-CoA <-> Acetyl-CoA + Glutaryl-CoA in the cytosol. dicarboxylate 3oxoacyl-coa thiolase (c7:0) (EC 2.3.1.-), encoded by KQ958188_1_35 or KQ958188_1_36.

toluene degradation to benzoyl-CoA (anaerobic)
- Fumarate + Toluol -> Benzylsuccinate in the cytosol. Benzylsuccinate fumarate-lyase (EC 4.1.99.11), encoded by KQ958150_1_16 or KQ958195_1_25.

D-galactarate degradation I
- D-Mucic acid -> H2O + 5-Dehydro-4-deoxy-D-glucarate in the cytosol. galactarate hydro-lyase (5-dehydro-4-deoxy-D-glucarate-forming) (EC 4.2.1.42), encoded by KQ958161_1_53.
- ATP + Glycerate -> H+ + ADP + 2-Phospho-D-glycerate in the cytosol. ATP:(R)-glycerate 2-phosphotransferase (EC 2.7.1.165), encoded by KQ958203_1_80.

GDP-D-glycero-alpha-D-manno-heptose biosynthesis
- Sedoheptulose7-phosphate <-> D-Glycero-D-manno-heptose7-phosphate in the cytosol. D-glycero-beta-D-manno-heptose-7-phosphate aldose-ketose-isomerase (EC 5.3.1.28), encoded by KQ958198_1_33.

4-coumarate degradation (anaerobic)
- H2O + NAD + Vanillin -> 2 H+ + NADH + Vanillate in the cytosol. vanillin:NAD oxidoreductase (EC 1.2.1.67), encoded by KQ958206_1_13 or KQ958207_1_45.
- H2O + NAD + Protocatechualdehyde <-> H+ + NADH + Protocatechuate in the cytosol. Vanillin: NAD oxidoreductase (34dhbald) (EC 1.2.1.67), encoded by KQ958206_1_13 or KQ958207_1_45.

4-coumarate degradation (aerobic)
- H2O + NAD + Vanillin -> 2 H+ + NADH + Vanillate in the cytosol. vanillin:NAD oxidoreductase (EC 1.2.1.67), encoded by KQ958206_1_13 or KQ958207_1_45.
- H2O + NAD + Protocatechualdehyde <-> H+ + NADH + Protocatechuate in the cytosol. Vanillin: NAD oxidoreductase (34dhbald) (EC 1.2.1.67), encoded by KQ958206_1_13 or KQ958207_1_45.

trans-caffeate degradation (aerobic)
- H2O + NAD + Vanillin -> 2 H+ + NADH + Vanillate in the cytosol. vanillin:NAD oxidoreductase (EC 1.2.1.67), encoded by KQ958206_1_13 or KQ958207_1_45.
- H2O + NAD + Protocatechualdehyde <-> H+ + NADH + Protocatechuate in the cytosol. Vanillin: NAD oxidoreductase (34dhbald) (EC 1.2.1.67), encoded by KQ958206_1_13 or KQ958207_1_45.

mycothiol oxidation
- NAD + 2 Mycothiol <-> H+ + NADH + Mycothione in the cytosol. mycothiol:NAD+ oxidoreductase (EC 1.8.1.15), encoded by KQ958159_1_13.
- NADP + 2 Mycothiol <-> H+ + NADPH + Mycothione in the cytosol. mycothiol:NADP+ oxidoreductase (EC 1.8.1.15), encoded by KQ958159_1_13.

L-arabinose degradation I
- L-ribulose-5-phosphate <-> D-Xylulose5-phosphate in the cytosol. L-ribulose-5-phosphate 4-epimerase (EC 5.1.3.4), encoded by KQ958161_1_4.

adenosylcobinamideGDP salvage from cobinamide II
- ATP + Adenosylcobyric acid + (R)-1-Aminopropan-2-yl phosphate -> Phosphate + H+ + ADP + Adenosyl cobinamide phosphate in the cytosol. adenosylcobyric acid:(R)-1-aminopropan-2-yl phosphate ligase (EC 6.3.1.10), encoded by KQ958176_1_66.
- ATP + 1-Aminopropan-2-ol + Adenosylcobyric acid -> Phosphate + H+ + ADP + Adenosyl cobinamide in the cytosol. adenosylcobyric acid:(R)-1-aminopropan-2-ol ligase (ADP-forming) (EC 6.3.1.10), encoded by KQ958176_1_66.

aminopropanol phosphate biosynthesis I
- H+ + L-Threonine phosphate -> CO2 + (R)-1-Aminopropan-2-yl phosphate in the cytosol. L-threonine-O-3-phosphate carboxy-lyase (EC 4.1.1.81), encoded by KQ958176_1_68.

methylthiopropanoate degradation I (cleavage)
- H+ + 3-Oxopropanoate -> CO2 + Acetaldehyde in the cytosol. rxn04782 (EC 4.2.1.155), encoded by KQ958153_1_23.

pyoverdine I biosynthesis
- L-Glutamate + L-Aspartate4-semialdehyde <-> 2-Oxoglutarate + L-2,4-Diaminobutyrate in the cytosol. L-2,4-diaminobutyrate:2-oxoglutarate 4-aminotransferase (EC 2.6.1.76), encoded by KQ958161_1_21.

rhizobactin 1021 biosynthesis
- L-Glutamate + L-Aspartate4-semialdehyde <-> 2-Oxoglutarate + L-2,4-Diaminobutyrate in the cytosol. L-2,4-diaminobutyrate:2-oxoglutarate 4-aminotransferase (EC 2.6.1.76), encoded by KQ958161_1_21.

ectoine degradation
- L-Glutamate + L-Aspartate4-semialdehyde <-> 2-Oxoglutarate + L-2,4-Diaminobutyrate in the cytosol. L-2,4-diaminobutyrate:2-oxoglutarate 4-aminotransferase (EC 2.6.1.76), encoded by KQ958161_1_21.

baumannoferrin biosynthesis
- L-Glutamate + L-Aspartate4-semialdehyde <-> 2-Oxoglutarate + L-2,4-Diaminobutyrate in the cytosol. L-2,4-diaminobutyrate:2-oxoglutarate 4-aminotransferase (EC 2.6.1.76), encoded by KQ958161_1_21.

cyanate degradation
- 2 H+ + Carbamate <-> CO2 + NH3 in the cytosol. carbamate hydro-lyase (EC 3.5.1.110, 4.2.1.104), no gene assigned.

cyanuric acid degradation II
- 2 H+ + Carbamate <-> CO2 + NH3 in the cytosol. carbamate hydro-lyase (EC 3.5.1.110, 4.2.1.104), no gene assigned.

urea degradation I
- 2 H+ + Carbamate <-> CO2 + NH3 in the cytosol. carbamate hydro-lyase (EC 3.5.1.110, 4.2.1.104), no gene assigned.

cyanuric acid degradation I
- 2 H+ + Carbamate <-> CO2 + NH3 in the cytosol. carbamate hydro-lyase (EC 3.5.1.110, 4.2.1.104), no gene assigned.

uracil degradation III
- 2 H+ + Carbamate <-> CO2 + NH3 in the cytosol. carbamate hydro-lyase (EC 3.5.1.110, 4.2.1.104), no gene assigned.

putrescine degradation II
- H2O + NADP + gamma-glutamyl-gamma-butyraldehyde -> 2 H+ + NADPH + gamma-Glutamyl-GABA in the cytosol. gamma-glutamyl-gamma aminobutyric acid dehydrogenase (EC 1.2.1.99), encoded by KQ958206_1_13 or KQ958207_1_45.

candicidin biosynthesis
- Acetyl-CoA + carboxybiotin -> Malonyl-CoA + BIOT in the cytosol. Acetyl-CoA carbon-dioxide ligase (EC 2.1.3.15), no gene assigned.
- Acetyl-CoA + Carboxybiotin-carboxyl-carrier protein -> Malonyl-CoA + Holo-[carboxylase] in the cytosol. Acetyl-CoA:carbon-dioxide ligase (ADP-forming) (EC 2.1.3.15), no gene assigned.

bryostatin biosynthesis
- Malonyl-CoA + ACP -> CoA + Malonyl-acyl-carrierprotein- in the cytosol. Malonyl-CoA:[acyl-carrier-protein] S-malonyltransferase (EC 2.3.1.39), encoded by KQ958143_1_30 or KQ958145_1_43 or KQ958155_1_18.

pederin biosynthesis
- Malonyl-CoA + ACP -> CoA + Malonyl-acyl-carrierprotein- in the cytosol. Malonyl-CoA:[acyl-carrier-protein] S-malonyltransferase (EC 2.3.1.39), encoded by KQ958143_1_30 or KQ958145_1_43 or KQ958155_1_18.

PWY-8438
- Malonyl-CoA + ACP -> CoA + Malonyl-acyl-carrierprotein- in the cytosol. Malonyl-CoA:[acyl-carrier-protein] S-malonyltransferase (EC 2.3.1.39), encoded by KQ958143_1_30 or KQ958145_1_43 or KQ958155_1_18.

mycobactin biosynthesis
- Malonyl-CoA + ACP -> CoA + Malonyl-acyl-carrierprotein- in the cytosol. Malonyl-CoA:[acyl-carrier-protein] S-malonyltransferase (EC 2.3.1.39), encoded by KQ958143_1_30 or KQ958145_1_43 or KQ958155_1_18.

L-glutamate biosynthesis V
- 2 H+ + 2-Oxoglutarate + L-Glutamine + 2 Reducedferredoxin -> 2 L-Glutamate + 2 Oxidizedferredoxin in the cytosol. L-Glutamate:ferredoxin oxidoreductase (transaminating) (EC 1.4.7.1), encoded by KQ958143_1_11.

PWY-8189
- H+ + CO2 + Acetyl-CoA + 2 Reducedferredoxin <-> Pyruvate + CoA + 2 Oxidizedferredoxin in the cytosol. pyruvate ferredoxin oxidoreductase (EC 1.2.7.1), encoded by KQ958147_1_31 or KQ958154_1_3 or KQ958172_1_34 or KQ958210_1_36.

PWY-8275
- H+ + CO2 + Acetyl-CoA + 2 Reducedferredoxin <-> Pyruvate + CoA + 2 Oxidizedferredoxin in the cytosol. pyruvate ferredoxin oxidoreductase (EC 1.2.7.1), encoded by KQ958147_1_31 or KQ958154_1_3 or KQ958172_1_34 or KQ958210_1_36.

PYR-ACCOA-FROX
- H+ + CO2 + Acetyl-CoA + 2 Reducedferredoxin <-> Pyruvate + CoA + 2 Oxidizedferredoxin in the cytosol. pyruvate ferredoxin oxidoreductase (EC 1.2.7.1), encoded by KQ958147_1_31 or KQ958154_1_3 or KQ958172_1_34 or KQ958210_1_36.

queuosine biosynthesis
- Base Q + tRNA guanine <-> H+ + Guanine + tRNA queuine in the cytosol. tRNA-guanine:queuine tRNA-ribosyltransferase (EC 2.4.2.29), encoded by KQ958156_1_12.

queuosine biosynthesis II (queuine salvage)
- Base Q + tRNA guanine <-> H+ + Guanine + tRNA queuine in the cytosol. tRNA-guanine:queuine tRNA-ribosyltransferase (EC 2.4.2.29), encoded by KQ958156_1_12.

queuosine biosynthesis III (queuosine salvage)
- Base Q + tRNA guanine <-> H+ + Guanine + tRNA queuine in the cytosol. tRNA-guanine:queuine tRNA-ribosyltransferase (EC 2.4.2.29), encoded by KQ958156_1_12.

carbon tetrachloride degradation II
- H+ + Acetyl-CoA + H4MPT -> CoA + CO + 5-Methyl-H4MPT in the cytosol. carbon monoxide dehydrogenase/acetyl-CoA synthase (CODH/ACS) (EC 1.2.7.4), encoded by KQ958189_1_13. Closed in the default model.
- H2O + 2 Oxidizedferredoxin + CO <-> 3 H+ + CO2 + 2 Reducedferredoxin in the cytosol. carbon-monoxide,water:ferredoxin oxidoreductase (EC 1.2.7.4), encoded by KQ958189_1_13.

hydrogen production VI
- H+ + Acetyl-CoA + H4MPT -> CoA + CO + 5-Methyl-H4MPT in the cytosol. carbon monoxide dehydrogenase/acetyl-CoA synthase (CODH/ACS) (EC 1.2.7.4), encoded by KQ958189_1_13. Closed in the default model.
- H2O + 2 Oxidizedferredoxin + CO <-> 3 H+ + CO2 + 2 Reducedferredoxin in the cytosol. carbon-monoxide,water:ferredoxin oxidoreductase (EC 1.2.7.4), encoded by KQ958189_1_13.

beta myrcene degradation
- H2O + NAD + Geranial <-> 2 H+ + NADH + Geranic acid in the cytosol. rxn07875 (EC 1.2.1.86), encoded by KQ958206_1_13 or KQ958207_1_45.

enterobacterial common antigen biosynthesis
- UDP-N-acetylglucosamine + Undecaprenylphosphate <-> UMP + Undecaprenyl diphospho N-acetyl-glucosamine in the cytosol. UDP-N-acetyl-D-glucosamine:undecaprenyl-phosphate N-acetyl-D-glucosamine phosphotransferase (EC 2.7.8.33), encoded by KQ958176_1_5.

Escherichia coli serotype O:86 O antigen biosynthesis
- UDP-N-acetylglucosamine + Undecaprenylphosphate <-> UMP + Undecaprenyl diphospho N-acetyl-glucosamine in the cytosol. UDP-N-acetyl-D-glucosamine:undecaprenyl-phosphate N-acetyl-D-glucosamine phosphotransferase (EC 2.7.8.33), encoded by KQ958176_1_5.

Escherichia coli serotype O:104 O antigen biosynthesis
- UDP-N-acetylglucosamine + Undecaprenylphosphate <-> UMP + Undecaprenyl diphospho N-acetyl-glucosamine in the cytosol. UDP-N-acetyl-D-glucosamine:undecaprenyl-phosphate N-acetyl-D-glucosamine phosphotransferase (EC 2.7.8.33), encoded by KQ958176_1_5.

Escherichia coli serotype O:9a O antigen biosynthesis
- UDP-N-acetylglucosamine + Undecaprenylphosphate <-> UMP + Undecaprenyl diphospho N-acetyl-glucosamine in the cytosol. UDP-N-acetyl-D-glucosamine:undecaprenyl-phosphate N-acetyl-D-glucosamine phosphotransferase (EC 2.7.8.33), encoded by KQ958176_1_5.

Escherichia coli serotype O:77/Salmonella enterica serotype O:6,14 O antigen biosynthesis
- UDP-N-acetylglucosamine + Undecaprenylphosphate <-> UMP + Undecaprenyl diphospho N-acetyl-glucosamine in the cytosol. UDP-N-acetyl-D-glucosamine:undecaprenyl-phosphate N-acetyl-D-glucosamine phosphotransferase (EC 2.7.8.33), encoded by KQ958176_1_5.

Salmonella enterica serotype O:18 O antigen biosynthesis
- UDP-N-acetylglucosamine + Undecaprenylphosphate <-> UMP + Undecaprenyl diphospho N-acetyl-glucosamine in the cytosol. UDP-N-acetyl-D-glucosamine:undecaprenyl-phosphate N-acetyl-D-glucosamine phosphotransferase (EC 2.7.8.33), encoded by KQ958176_1_5.

Salmonella enterica serotype O:6,7 O antigen biosynthesis
- UDP-N-acetylglucosamine + Undecaprenylphosphate <-> UMP + Undecaprenyl diphospho N-acetyl-glucosamine in the cytosol. UDP-N-acetyl-D-glucosamine:undecaprenyl-phosphate N-acetyl-D-glucosamine phosphotransferase (EC 2.7.8.33), encoded by KQ958176_1_5.

Escherichia coli serotype O:15 O antigen biosynthesis
- UDP-N-acetylglucosamine + Undecaprenylphosphate <-> UMP + Undecaprenyl diphospho N-acetyl-glucosamine in the cytosol. UDP-N-acetyl-D-glucosamine:undecaprenyl-phosphate N-acetyl-D-glucosamine phosphotransferase (EC 2.7.8.33), encoded by KQ958176_1_5.

Escherichia coli serotype O:7 O antigen biosynthesis
- UDP-N-acetylglucosamine + Undecaprenylphosphate <-> UMP + Undecaprenyl diphospho N-acetyl-glucosamine in the cytosol. UDP-N-acetyl-D-glucosamine:undecaprenyl-phosphate N-acetyl-D-glucosamine phosphotransferase (EC 2.7.8.33), encoded by KQ958176_1_5.

Escherichia coli serotype O:8 O antigen biosynthesis
- UDP-N-acetylglucosamine + Undecaprenylphosphate <-> UMP + Undecaprenyl diphospho N-acetyl-glucosamine in the cytosol. UDP-N-acetyl-D-glucosamine:undecaprenyl-phosphate N-acetyl-D-glucosamine phosphotransferase (EC 2.7.8.33), encoded by KQ958176_1_5.

Escherichia coli serotype O:55/Salmonella enterica serotype O:50 O antigen biosynthesis
- UDP-N-acetylglucosamine + Undecaprenylphosphate <-> UMP + Undecaprenyl diphospho N-acetyl-glucosamine in the cytosol. UDP-N-acetyl-D-glucosamine:undecaprenyl-phosphate N-acetyl-D-glucosamine phosphotransferase (EC 2.7.8.33), encoded by KQ958176_1_5.

Escherichia coli serotype O:56 O antigen biosynthesis
- UDP-N-acetylglucosamine + Undecaprenylphosphate <-> UMP + Undecaprenyl diphospho N-acetyl-glucosamine in the cytosol. UDP-N-acetyl-D-glucosamine:undecaprenyl-phosphate N-acetyl-D-glucosamine phosphotransferase (EC 2.7.8.33), encoded by KQ958176_1_5.

Escherichia coli serotype O:107 O antigen biosynthesis
- UDP-N-acetylglucosamine + Undecaprenylphosphate <-> UMP + Undecaprenyl diphospho N-acetyl-glucosamine in the cytosol. UDP-N-acetyl-D-glucosamine:undecaprenyl-phosphate N-acetyl-D-glucosamine phosphotransferase (EC 2.7.8.33), encoded by KQ958176_1_5.

Escherichia coli serotype O:117 O antigen biosynthesis
- UDP-N-acetylglucosamine + Undecaprenylphosphate <-> UMP + Undecaprenyl diphospho N-acetyl-glucosamine in the cytosol. UDP-N-acetyl-D-glucosamine:undecaprenyl-phosphate N-acetyl-D-glucosamine phosphotransferase (EC 2.7.8.33), encoded by KQ958176_1_5.

Escherichia coli serotype O:111/Salmonella enterica serotype O:35 O antigen biosynthesis
- UDP-N-acetylglucosamine + Undecaprenylphosphate <-> UMP + Undecaprenyl diphospho N-acetyl-glucosamine in the cytosol. UDP-N-acetyl-D-glucosamine:undecaprenyl-phosphate N-acetyl-D-glucosamine phosphotransferase (EC 2.7.8.33), encoded by KQ958176_1_5.

Escherichia coli serotype O:128 O antigen biosynthesis
- UDP-N-acetylglucosamine + Undecaprenylphosphate <-> UMP + Undecaprenyl diphospho N-acetyl-glucosamine in the cytosol. UDP-N-acetyl-D-glucosamine:undecaprenyl-phosphate N-acetyl-D-glucosamine phosphotransferase (EC 2.7.8.33), encoded by KQ958176_1_5.

Escherichia coli serotype O:157/Salmonella enterica serotype O:30 O antigen biosynthesis
- UDP-N-acetylglucosamine + Undecaprenylphosphate <-> UMP + Undecaprenyl diphospho N-acetyl-glucosamine in the cytosol. UDP-N-acetyl-D-glucosamine:undecaprenyl-phosphate N-acetyl-D-glucosamine phosphotransferase (EC 2.7.8.33), encoded by KQ958176_1_5.

Escherichia coli serotype O:152 O antigen biosynthesis
- UDP-N-acetylglucosamine + Undecaprenylphosphate <-> UMP + Undecaprenyl diphospho N-acetyl-glucosamine in the cytosol. UDP-N-acetyl-D-glucosamine:undecaprenyl-phosphate N-acetyl-D-glucosamine phosphotransferase (EC 2.7.8.33), encoded by KQ958176_1_5.

Salmonella enterica serotype O:13 O antigen biosynthesis
- UDP-N-acetylglucosamine + Undecaprenylphosphate <-> UMP + Undecaprenyl diphospho N-acetyl-glucosamine in the cytosol. UDP-N-acetyl-D-glucosamine:undecaprenyl-phosphate N-acetyl-D-glucosamine phosphotransferase (EC 2.7.8.33), encoded by KQ958176_1_5.

Escherichia coli serotype O:127 O antigen biosynthesis
- UDP-N-acetylglucosamine + Undecaprenylphosphate <-> UMP + Undecaprenyl diphospho N-acetyl-glucosamine in the cytosol. UDP-N-acetyl-D-glucosamine:undecaprenyl-phosphate N-acetyl-D-glucosamine phosphotransferase (EC 2.7.8.33), encoded by KQ958176_1_5.

Shigella boydii serotype 6 O antigen biosynthesis
- UDP-N-acetylglucosamine + Undecaprenylphosphate <-> UMP + Undecaprenyl diphospho N-acetyl-glucosamine in the cytosol. UDP-N-acetyl-D-glucosamine:undecaprenyl-phosphate N-acetyl-D-glucosamine phosphotransferase (EC 2.7.8.33), encoded by KQ958176_1_5.

Escherichia coli serotype O:169 O antigen biosynthesis
- UDP-N-acetylglucosamine + Undecaprenylphosphate <-> UMP + Undecaprenyl diphospho N-acetyl-glucosamine in the cytosol. UDP-N-acetyl-D-glucosamine:undecaprenyl-phosphate N-acetyl-D-glucosamine phosphotransferase (EC 2.7.8.33), encoded by KQ958176_1_5.

Escherichia coli serotype O:183/Shigella boydii serotype O:10 O antigen biosynthesis
- UDP-N-acetylglucosamine + Undecaprenylphosphate <-> UMP + Undecaprenyl diphospho N-acetyl-glucosamine in the cytosol. UDP-N-acetyl-D-glucosamine:undecaprenyl-phosphate N-acetyl-D-glucosamine phosphotransferase (EC 2.7.8.33), encoded by KQ958176_1_5.

Escherichia coli serotype O:21/Salmonella enterica serotype O:38 O antigen biosynthesis
- UDP-N-acetylglucosamine + Undecaprenylphosphate <-> UMP + Undecaprenyl diphospho N-acetyl-glucosamine in the cytosol. UDP-N-acetyl-D-glucosamine:undecaprenyl-phosphate N-acetyl-D-glucosamine phosphotransferase (EC 2.7.8.33), encoded by KQ958176_1_5.

Salmonella enterica serotype O:39 O antigen biosynthesis
- UDP-N-acetylglucosamine + Undecaprenylphosphate <-> UMP + Undecaprenyl diphospho N-acetyl-glucosamine in the cytosol. UDP-N-acetyl-D-glucosamine:undecaprenyl-phosphate N-acetyl-D-glucosamine phosphotransferase (EC 2.7.8.33), encoded by KQ958176_1_5.

Escherichia coli serotype O:71/Salmonella enterica serotype O:28ac O antigen biosynthesis
- UDP-N-acetylglucosamine + Undecaprenylphosphate <-> UMP + Undecaprenyl diphospho N-acetyl-glucosamine in the cytosol. UDP-N-acetyl-D-glucosamine:undecaprenyl-phosphate N-acetyl-D-glucosamine phosphotransferase (EC 2.7.8.33), encoded by KQ958176_1_5.

Escherichia coli serotype O:51/Salmonella enterica serotype O:57 O antigen biosynthesis
- UDP-N-acetylglucosamine + Undecaprenylphosphate <-> UMP + Undecaprenyl diphospho N-acetyl-glucosamine in the cytosol. UDP-N-acetyl-D-glucosamine:undecaprenyl-phosphate N-acetyl-D-glucosamine phosphotransferase (EC 2.7.8.33), encoded by KQ958176_1_5.

Escherichia coli serotype O:177 O antigen biosynthesis
- UDP-N-acetylglucosamine + Undecaprenylphosphate <-> UMP + Undecaprenyl diphospho N-acetyl-glucosamine in the cytosol. UDP-N-acetyl-D-glucosamine:undecaprenyl-phosphate N-acetyl-D-glucosamine phosphotransferase (EC 2.7.8.33), encoded by KQ958176_1_5.

Escherichia coli serotype O:9 O antigen biosynthesis
- UDP-N-acetylglucosamine + Undecaprenylphosphate <-> UMP + Undecaprenyl diphospho N-acetyl-glucosamine in the cytosol. UDP-N-acetyl-D-glucosamine:undecaprenyl-phosphate N-acetyl-D-glucosamine phosphotransferase (EC 2.7.8.33), encoded by KQ958176_1_5.

Escherichia coli serotype O:2 O antigen biosynthesis
- UDP-N-acetylglucosamine + Undecaprenylphosphate <-> UMP + Undecaprenyl diphospho N-acetyl-glucosamine in the cytosol. UDP-N-acetyl-D-glucosamine:undecaprenyl-phosphate N-acetyl-D-glucosamine phosphotransferase (EC 2.7.8.33), encoded by KQ958176_1_5.

Escherichia coli serotype O:50 O antigen biosynthesis
- UDP-N-acetylglucosamine + Undecaprenylphosphate <-> UMP + Undecaprenyl diphospho N-acetyl-glucosamine in the cytosol. UDP-N-acetyl-D-glucosamine:undecaprenyl-phosphate N-acetyl-D-glucosamine phosphotransferase (EC 2.7.8.33), encoded by KQ958176_1_5.

Escherichia coli serotype O:149/Shigella boydii serotype O1 O antigen biosynthesis
- UDP-N-acetylglucosamine + Undecaprenylphosphate <-> UMP + Undecaprenyl diphospho N-acetyl-glucosamine in the cytosol. UDP-N-acetyl-D-glucosamine:undecaprenyl-phosphate N-acetyl-D-glucosamine phosphotransferase (EC 2.7.8.33), encoded by KQ958176_1_5.

Escherichia coli serotype O:52 O antigen biosynthesis
- UDP-N-acetylglucosamine + Undecaprenylphosphate <-> UMP + Undecaprenyl diphospho N-acetyl-glucosamine in the cytosol. UDP-N-acetyl-D-glucosamine:undecaprenyl-phosphate N-acetyl-D-glucosamine phosphotransferase (EC 2.7.8.33), encoded by KQ958176_1_5.

Escherichia coli serotype O:49 O antigen biosynthesis
- UDP-N-acetylglucosamine + Undecaprenylphosphate <-> UMP + Undecaprenyl diphospho N-acetyl-glucosamine in the cytosol. UDP-N-acetyl-D-glucosamine:undecaprenyl-phosphate N-acetyl-D-glucosamine phosphotransferase (EC 2.7.8.33), encoded by KQ958176_1_5.

H. pylori 26695 O-antigen biosynthesis
- UDP-N-acetylglucosamine + Undecaprenylphosphate <-> UMP + Undecaprenyl diphospho N-acetyl-glucosamine in the cytosol. UDP-N-acetyl-D-glucosamine:undecaprenyl-phosphate N-acetyl-D-glucosamine phosphotransferase (EC 2.7.8.33), encoded by KQ958176_1_5.

nitrogen fixation I (ferredoxin)
- L-alanine-D-glutamate <-> L-alanine-L-glutamate in the cytosol. L-alanyl-gamma-glutamate epimerase (EC 5.1.1.20), encoded by KQ958166_1_16 or KQ958190_1_9 or KQ958192_1_30 or KQ958192_1_39.

nitrogen fixation II (flavodoxin)
- L-alanine-D-glutamate <-> L-alanine-L-glutamate in the cytosol. L-alanyl-gamma-glutamate epimerase (EC 5.1.1.20), encoded by KQ958166_1_16 or KQ958190_1_9 or KQ958192_1_30 or KQ958192_1_39.

D-glucarate degradation I
- ATP + Glycerate -> H+ + ADP + 2-Phospho-D-glycerate in the cytosol. ATP:(R)-glycerate 2-phosphotransferase (EC 2.7.1.165), encoded by KQ958203_1_80.

2-O-alpha-mannosyl-D-glycerate degradation
- ATP + Glycerate -> H+ + ADP + 2-Phospho-D-glycerate in the cytosol. ATP:(R)-glycerate 2-phosphotransferase (EC 2.7.1.165), encoded by KQ958203_1_80.

creatinine degradation III
- H+ + Acetyl-CoA + Malonyl-acyl-carrierprotein- -> CO2 + CoA + Acetoacetyl-ACP in the cytosol. beta-ketoacyl-ACP synthase (2) (EC 2.3.1.180), encoded by KQ958155_1_19.

malonate degradation I (biotin-independent)
- H+ + Malonyl-acyl-carrierprotein- -> CO2 + Acetyl-ACP in the cytosol. malonyl-[acyl-carrier-protein] carboxy-lyase (EC 2.3.1.-, 2.3.1.41, 4.1.1.-), no gene assigned.

L-arginine degradation VII (arginase 3 pathway)
- NAD + 6-Phospho-D-gluconate -> CO2 + NADH + D-Ribulose5-phosphate in the cytosol. rxn11040 (EC 1.1.1.44), encoded by KQ958176_1_34.

L-ornithine degradation I (L-proline biosynthesis)
- NAD + 6-Phospho-D-gluconate -> CO2 + NADH + D-Ribulose5-phosphate in the cytosol. rxn11040 (EC 1.1.1.44), encoded by KQ958176_1_34.

L-proline biosynthesis II (from arginine)
- NAD + 6-Phospho-D-gluconate -> CO2 + NADH + D-Ribulose5-phosphate in the cytosol. rxn11040 (EC 1.1.1.44), encoded by KQ958176_1_34.

L-malate degradation I
- H+ + L-Malate -> CO2 + L-Lactate in the cytosol. malolactic enzyme (EC 4.1.1.101), encoded by KQ958201_1_15 or KQ958206_1_14.

sulfite oxidation II
- APS + FADH2 -> 2 H+ + AMP + FAD + Sulfite in the cytosol. AMP,sulfite:acceptor oxidoreductase (adenosine-5'-phosphosulfate-forming) (EC 1.8.99.2), encoded by KQ958205_1_10.

taurine biosynthesis II
- ATP + L-Cysteine + 4-phosphopantothenate -> PPi + 2 H+ + AMP + (R)-4'-Phosphopantothenoyl-L-cysteine in the cytosol. (R)-4'-Phosphopantothenate:L-cysteine ligase (EC 6.3.2.5), encoded by KQ958206_1_136.

phenazine-1-carboxylate biosynthesis
- H2O + 2-amino-2-deoxyisochorismic acid -> H+ + Pyruvate + trans-2,3-dihydro-3-hydroxyanthranilic acid in the cytosol. phenazine-1-carboxylic acid synthesis, step 2 (EC 1.1.1.399), encoded by KQ958162_1_13.

validamycin biosynthesis
- H2O + 2-amino-2-deoxyisochorismic acid -> H+ + Pyruvate + trans-2,3-dihydro-3-hydroxyanthranilic acid in the cytosol. phenazine-1-carboxylic acid synthesis, step 2 (EC 1.1.1.399), encoded by KQ958162_1_13.

L-rhamnose degradation III
- H2O + 2-amino-2-deoxyisochorismic acid -> H+ + Pyruvate + trans-2,3-dihydro-3-hydroxyanthranilic acid in the cytosol. phenazine-1-carboxylic acid synthesis, step 2 (EC 1.1.1.399), encoded by KQ958162_1_13.

D-threitol degradation
- H2O + 2-amino-2-deoxyisochorismic acid -> H+ + Pyruvate + trans-2,3-dihydro-3-hydroxyanthranilic acid in the cytosol. phenazine-1-carboxylic acid synthesis, step 2 (EC 1.1.1.399), encoded by KQ958162_1_13.

L-threitol degradation
- H2O + 2-amino-2-deoxyisochorismic acid -> H+ + Pyruvate + trans-2,3-dihydro-3-hydroxyanthranilic acid in the cytosol. phenazine-1-carboxylic acid synthesis, step 2 (EC 1.1.1.399), encoded by KQ958162_1_13.

erythritol degradation II
- H2O + 2-amino-2-deoxyisochorismic acid -> H+ + Pyruvate + trans-2,3-dihydro-3-hydroxyanthranilic acid in the cytosol. phenazine-1-carboxylic acid synthesis, step 2 (EC 1.1.1.399), encoded by KQ958162_1_13.

erythritol degradation I
- H2O + 2-amino-2-deoxyisochorismic acid -> H+ + Pyruvate + trans-2,3-dihydro-3-hydroxyanthranilic acid in the cytosol. phenazine-1-carboxylic acid synthesis, step 2 (EC 1.1.1.399), encoded by KQ958162_1_13.

D-apionate degradation II (RLP decarboxylase)
- H2O + 2-amino-2-deoxyisochorismic acid -> H+ + Pyruvate + trans-2,3-dihydro-3-hydroxyanthranilic acid in the cytosol. phenazine-1-carboxylic acid synthesis, step 2 (EC 1.1.1.399), encoded by KQ958162_1_13.

D-apionate degradation I (xylose isomerase family decarboxylase)
- H2O + 2-amino-2-deoxyisochorismic acid -> H+ + Pyruvate + trans-2,3-dihydro-3-hydroxyanthranilic acid in the cytosol. phenazine-1-carboxylic acid synthesis, step 2 (EC 1.1.1.399), encoded by KQ958162_1_13.

diazepinomicin biosynthesis
- H2O + 2-amino-2-deoxyisochorismic acid -> H+ + Pyruvate + trans-2,3-dihydro-3-hydroxyanthranilic acid in the cytosol. phenazine-1-carboxylic acid synthesis, step 2 (EC 1.1.1.399), encoded by KQ958162_1_13.

dimethylsulfoniopropanoate biosynthesis III (algae and phytoplankton)
- L-Methionine + 2-Oxo acid <-> H+ + 4-methylthio 2-oxobutyrate + L-Amino acid in the cytosol. L-methionine:2-oxo-acid aminotransferase (EC 2.6.1.88), encoded by KQ958161_1_116.

ethylene biosynthesis III (microbes)
- L-Methionine + 2-Oxo acid <-> H+ + 4-methylthio 2-oxobutyrate + L-Amino acid in the cytosol. L-methionine:2-oxo-acid aminotransferase (EC 2.6.1.88), encoded by KQ958161_1_116.

D-sorbitol degradation II
- NAD + D-mannitol-1-phosphate <-> H+ + NADH + 6-O-phosphonato-beta-D-fructofuranose in the cytosol. D-Mannitol-1-phosphate:NAD+ 5-oxidoreductase (EC 1.1.1.17), encoded by KQ958144_1_71.

NADH repair (prokaryotes)
- ADP + (6S)-6-beta-Hydroxy-1,4,5,6-tetrahydronicotinamide-adenine dinucleotide 2'-phosphate -> Phosphate + 3 H+ + AMP + NADPH in the cytosol. ADP-dependent NAD(P)H-hydrate dehydratase (EC 4.2.1.136), encoded by KQ958153_1_94.
- ADP + (6S)-6-beta-Hydroxy-1,4,5,6-tetrahydronicotinamide-adenine dinucleotide -> Phosphate + 2 H+ + AMP + NADH in the cytosol. ADP-dependent NAD(P)H-hydrate dehydratase (EC 4.2.1.136), encoded by KQ958153_1_94.

NADPH repair (prokaryotes)
- ADP + (6S)-6-beta-Hydroxy-1,4,5,6-tetrahydronicotinamide-adenine dinucleotide 2'-phosphate -> Phosphate + 3 H+ + AMP + NADPH in the cytosol. ADP-dependent NAD(P)H-hydrate dehydratase (EC 4.2.1.136), encoded by KQ958153_1_94.
- ADP + (6S)-6-beta-Hydroxy-1,4,5,6-tetrahydronicotinamide-adenine dinucleotide -> Phosphate + 2 H+ + AMP + NADH in the cytosol. ADP-dependent NAD(P)H-hydrate dehydratase (EC 4.2.1.136), encoded by KQ958153_1_94.

acetate formation from acetyl-CoA (succinate)
- Acetyl-CoA + Succinate <-> Acetate + Succinyl-CoA in the cytosol. RXN-8807 (EC 2.8.3.18), encoded by KQ958192_1_14 or KQ958192_1_2 or KQ958192_1_22.

[2Fe-2S] iron-sulfur cluster biosynthesis
- L-Cysteine + a [ThiI sulfur-carrier protein]-L-cysteine -> L-Alanine + a ThiI persulfide in the cytosol. RXN-9787 (EC 2.8.1.7), encoded by KQ958153_1_48 or KQ958190_1_9.
- 2 Reducedferredoxin + a ThiI persulfide + Adenylated-ThiS-Proteins -> AMP + 2 Oxidizedferredoxin + a [ThiI sulfur-carrier protein]-L-cysteine + C-terminal Gly-NH-CH(2)-C(O)SH residue in the cytosol. RXN-9788 (EC 2.8.1.7), encoded by KQ958153_1_48 or KQ958190_1_9.

tRNA-uridine 2-thiolation and selenation (bacteria)
- L-Cysteine + a [ThiI sulfur-carrier protein]-L-cysteine -> L-Alanine + a ThiI persulfide in the cytosol. RXN-9787 (EC 2.8.1.7), encoded by KQ958153_1_48 or KQ958190_1_9.
- 2 Reducedferredoxin + a ThiI persulfide + Adenylated-ThiS-Proteins -> AMP + 2 Oxidizedferredoxin + a [ThiI sulfur-carrier protein]-L-cysteine + C-terminal Gly-NH-CH(2)-C(O)SH residue in the cytosol. RXN-9788 (EC 2.8.1.7), encoded by KQ958153_1_48 or KQ958190_1_9.

bis(guanylyl molybdopterin) cofactor sulfurylation
- L-Cysteine + a [ThiI sulfur-carrier protein]-L-cysteine -> L-Alanine + a ThiI persulfide in the cytosol. RXN-9787 (EC 2.8.1.7), encoded by KQ958153_1_48 or KQ958190_1_9.
- 2 Reducedferredoxin + a ThiI persulfide + Adenylated-ThiS-Proteins -> AMP + 2 Oxidizedferredoxin + a [ThiI sulfur-carrier protein]-L-cysteine + C-terminal Gly-NH-CH(2)-C(O)SH residue in the cytosol. RXN-9788 (EC 2.8.1.7), encoded by KQ958153_1_48 or KQ958190_1_9.

cytidylyl molybdenum cofactor sulfurylation
- L-Cysteine + a [ThiI sulfur-carrier protein]-L-cysteine -> L-Alanine + a ThiI persulfide in the cytosol. RXN-9787 (EC 2.8.1.7), encoded by KQ958153_1_48 or KQ958190_1_9.
- 2 Reducedferredoxin + a ThiI persulfide + Adenylated-ThiS-Proteins -> AMP + 2 Oxidizedferredoxin + a [ThiI sulfur-carrier protein]-L-cysteine + C-terminal Gly-NH-CH(2)-C(O)SH residue in the cytosol. RXN-9788 (EC 2.8.1.7), encoded by KQ958153_1_48 or KQ958190_1_9.

L-alanine biosynthesis III
- L-Cysteine + a [ThiI sulfur-carrier protein]-L-cysteine -> L-Alanine + a ThiI persulfide in the cytosol. RXN-9787 (EC 2.8.1.7), encoded by KQ958153_1_48 or KQ958190_1_9.
- 2 Reducedferredoxin + a ThiI persulfide + Adenylated-ThiS-Proteins -> AMP + 2 Oxidizedferredoxin + a [ThiI sulfur-carrier protein]-L-cysteine + C-terminal Gly-NH-CH(2)-C(O)SH residue in the cytosol. RXN-9788 (EC 2.8.1.7), encoded by KQ958153_1_48 or KQ958190_1_9.

choline degradation III
- Choline -> Acetaldehyde + (CH3)3N in the cytosol. choline trimethylamine-lyase (acetaldehyde-forming) (EC 4.3.99.4), encoded by KQ958150_1_16 or KQ958195_1_25.

5,6-dimethylbenzimidazole biosynthesis II (anaerobic)
- S-Adenosyl-L-methionine + NADH + AIR -> Phosphate + H+ + NH3 + NAD + L-Methionine + Formate + 5'-Deoxyadenosine + 5-hydroxybenzimidazole in the cytosol. 5-hydroxybenzimidazole synthase (EC 4.1.99.23), encoded by KQ958206_1_98.

PWY-8095
- S-Adenosyl-L-methionine + NADH + AIR -> Phosphate + H+ + NH3 + NAD + L-Methionine + Formate + 5'-Deoxyadenosine + 5-hydroxybenzimidazole in the cytosol. 5-hydroxybenzimidazole synthase (EC 4.1.99.23), encoded by KQ958206_1_98.

PWY-8096
- S-Adenosyl-L-methionine + NADH + AIR -> Phosphate + H+ + NH3 + NAD + L-Methionine + Formate + 5'-Deoxyadenosine + 5-hydroxybenzimidazole in the cytosol. 5-hydroxybenzimidazole synthase (EC 4.1.99.23), encoded by KQ958206_1_98.

PWY-8097
- S-Adenosyl-L-methionine + NADH + AIR -> Phosphate + H+ + NH3 + NAD + L-Methionine + Formate + 5'-Deoxyadenosine + 5-hydroxybenzimidazole in the cytosol. 5-hydroxybenzimidazole synthase (EC 4.1.99.23), encoded by KQ958206_1_98.

sulfoquinovose degradation I
- 6-deoxy-1-O-phosphonato-6-sulfonato-D-fructofuranose -> Glycerone-phosphate + 2-Hydroxy-3-oxopropane-1-sulfonate in the cytosol. sulfofructosephosphate aldolase (EC 4.1.2.57), encoded by KQ958195_1_7.

sulfoquinovose degradation VI
- 6-deoxy-1-O-phosphonato-6-sulfonato-D-fructofuranose -> Glycerone-phosphate + 2-Hydroxy-3-oxopropane-1-sulfonate in the cytosol. sulfofructosephosphate aldolase (EC 4.1.2.57), encoded by KQ958195_1_7.

PWY-8431
- H2O + 2-iminiopropanoate -> Pyruvate + NH3 in the cytosol. 2-iminopropanoate deaminase (EC 3.5.99.10), no gene assigned.

D-serine degradation
- H2O + 2-iminiopropanoate -> Pyruvate + NH3 in the cytosol. 2-iminopropanoate deaminase (EC 3.5.99.10), no gene assigned.

L-tryptophan degradation II (via pyruvate)
- H2O + 2-iminiopropanoate -> Pyruvate + NH3 in the cytosol. 2-iminopropanoate deaminase (EC 3.5.99.10), no gene assigned.

NA-TRANSLOCATING-RNF
- H+ [cytosol] + NAD [cytosol] + 2 Na+ [cytosol] + 2 Reducedferredoxin [cytosol] -> NADH [cytosol] + 2 Na+ [extracellular space] + 2 Oxidizedferredoxin [cytosol]. Na(+)-translocating ferredoxin:NAD(+) oxidoreductase complex, encoded by KQ958151_1_25 and KQ958151_1_26 and KQ958151_1_27 and KQ958151_1_28 and KQ958151_1_29 and KQ958151_1_30.

LDH-ETF-PWY
- 2 NAD + L-Lactate + 2 Reducedferredoxin -> Pyruvate + 2 NADH + 2 Oxidizedferredoxin in the cytosol. LDH-Etf complex (electron bifurcating) (EC 1.1.1.436), encoded by (KQ958147_1_28 or KQ958148_1_4 or KQ958151_1_36 or KQ958151_1_74 or KQ958179_1_37 or KQ958198_1_25) and (KQ958153_1_56 or KQ958206_1_208).
- 2 NAD + 2 Reducedferredoxin + D-Lactate -> Pyruvate + 2 NADH + 2 Oxidizedferredoxin in the cytosol. LDH-Etf complex (electron bifurcating) (EC 1.1.1.436), encoded by (KQ958147_1_28 or KQ958148_1_4 or KQ958151_1_36 or KQ958151_1_74 or KQ958179_1_37 or KQ958198_1_25) and (KQ958153_1_56 or KQ958206_1_208).

sulfur oxidation IV (intracellular sulfur)
- 3 H+ + NADH + Sulfite + [DsrC]-dithiol-c0 -> 3 H2O + NAD + [DsrC]-trisulfide-c0 in the cytosol. dissimilatory sufite reductase, encoded by KQ958205_1_14 and KQ958205_1_15.

SKATOLE-PWY-GS
- H+ + Indoleacetate -> CO2 + Skatole in the cytosol. Indoleacetate decarboxylase (EC 4.1.1.115), encoded by KQ958150_1_16 or KQ958195_1_25.